AGORA 1.03 Streptococcus vestibularis F0396: Fructose and mannose metabolism
Organism: Streptococcus vestibularis F0396
8 reactions and 9 genes.

1. Fucokinase (FK), EC 2.7.1.52
   ATP + L-fucose -> ADP + L-Fucose 1-phosphate + H+  (cytosol)
   Genes: g.3655.peg.189

2. Hexokinase (D-Mannose:ATP) (HEX4), EC 2.7.1.1, 2.7.1.7
   ATP + D-Mannose -> ADP + H+ + D-Mannose 6-phosphate  (cytosol)

3. Mannose-6-Phosphate Isomerase (MAN6PI), EC 5.3.1.8
   D-Mannose 6-phosphate <-> D-Fructose 6-phosphate  (cytosol)
   Genes: g.3655.peg.1552 or g.3655.peg.920

4. xylose isomerase (XYLI2), EC 5.3.1.5
   D-glucose <-> D-Fructose  (cytosol)
   Genes: g.3655.peg.739

5. Hexokinase (D-Fructose:ATP) (HEX7), EC 2.7.1.1, 2.7.1.4
   ATP + D-Fructose -> ADP + D-Fructose 6-phosphate + H+  (cytosol)
   Genes: g.3655.peg.1575

6. Ketohexokinase (KHK), EC 2.7.1.3
   ATP + D-Fructose -> ADP + D-Fructose 1-phosphate + H+  (cytosol)
   Genes: g.3655.peg.618

7. D-Fructose 1-Phosphate D-Glyceraldehyde-3-Phosphate-Lyase (FBA2), EC 4.1.2.13
   D-Fructose 1-phosphate <-> Dihydroxyacetone phosphate + D-Glyceraldehyde  (cytosol)
   Genes: g.3655.peg.1874

8. Triokinase (TRIOK), EC 2.7.1.28
   ATP + D-Glyceraldehyde -> ADP + Glyceraldehyde 3-phosphate + H+  (cytosol)
   Genes: g.3655.peg.688 or g.3655.peg.592

Genes: g.3655.peg.1874, g.3655.peg.189, g.3655.peg.1575, g.3655.peg.618, g.3655.peg.1552, g.3655.peg.920, g.3655.peg.688, g.3655.peg.592, g.3655.peg.739